methylerythritol phosphate pathway I in an organism or community that the file does not name
Subsystem of Generated from BioCyc Pathway/Genome Database (SMRUCC/GCModeller), a genome-scale metabolic model of an organism or community that the file does not name. It holds 10 reactions and 6 genes.

1. 1-Deoxy-D-xylulose-5-phosphate isomeroreductase (DXPREDISOM-RXN), EC 1.1.1.267
   1-deoxy-D-xylulose 5-phosphate + NADPH + H+ → 2-C-methyl-D-erythritol 4-phosphate + NADP+  (CCO-CYTOSOL)
   Genes: XC_2871

2. 2.7.7.60-RXN (_2.7.7.60-RXN)
   H+ + 2-C-methyl-D-erythritol 4-phosphate + CTP → 4-(cytidine 5'-diphospho)-2-C-methyl-D-erythritol + diphosphate  (CCO-CYTOSOL)
   Genes: XC_2529

3. 2.7.1.148-RXN (_2.7.1.148-RXN)
   4-(cytidine 5'-diphospho)-2-C-methyl-D-erythritol + ATP → H+ + 2-phospho-4-(cytidine 5'-diphospho)-2-C-methyl-D-erythritol + ADP  (CCO-CYTOSOL)
   Genes: XC_3359

4. 2-Phospho-4-(cytidine 5'-diphospho)-2-C-methyl-D-erythritol (RXN0-302), EC 4.6.1.12
   2-phospho-4-(cytidine 5'-diphospho)-2-C-methyl-D-erythritol → 2-C-methyl-D-erythritol-2,4-cyclodiphosphate + CMP  (CCO-CYTOSOL)
   Genes: XC_2528

5. (E)-4-hydroxy-3-methylbut-2-en-1-yl-diphosphate:oxidized ferredoxin oxidoreductase (RXN0-882), EC 1.17.7.1
   2-C-methyl-D-erythritol-2,4-cyclodiphosphate + 2 a reduced ferredoxin [iron-sulfur] cluster + H+ → 1-hydroxy-2-methyl-2-(E)-butenyl 4-diphosphate + 2 an oxidized ferredoxin [iron-sulfur] cluster + H2O  (CCO-CYTOSOL)
   Genes: XC_2455

6. RXN0-884-CPD-4211/NAD/WATER//HYDROXY-METHYL-BUTENYL-DIP/NADH/PROTON.59., EC 1.17.1.2
   1-hydroxy-2-methyl-2-(E)-butenyl 4-diphosphate + NADH + H+ → dimethylallyl diphosphate + NAD+ + H2O  (CCO-CYTOSOL)
   Genes: XC_3085

7. Isopentenyl-diphosphate delta3-delta2-isomerase (IPPISOM-RXN), EC 5.3.3.2
   isopentenyl diphosphate ⇌ dimethylallyl diphosphate  (CCO-CYTOSOL)

8. RXN0-884-CPD-4211/NADP/WATER//HYDROXY-METHYL-BUTENYL-DIP/NADPH/PROTON.61., EC 1.17.1.2
   1-hydroxy-2-methyl-2-(E)-butenyl 4-diphosphate + NADPH + H+ → dimethylallyl diphosphate + NADP+ + H2O  (CCO-CYTOSOL)
   Genes: XC_3085

9. ISPH2-RXN-DELTA3-ISOPENTENYL-PP/NAD/WATER//HYDROXY-METHYL-BUTENYL-DIP/NADH/PROTON.72., EC 1.17.1.2
   1-hydroxy-2-methyl-2-(E)-butenyl 4-diphosphate + NADH + H+ → isopentenyl diphosphate + NAD+ + H2O  (CCO-CYTOSOL)
   Genes: XC_3085

10. ISPH2-RXN-DELTA3-ISOPENTENYL-PP/NADP/WATER//HYDROXY-METHYL-BUTENYL-DIP/NADPH/PROTON.74., EC 1.17.1.2
   1-hydroxy-2-methyl-2-(E)-butenyl 4-diphosphate + NADPH + H+ → isopentenyl diphosphate + NADP+ + H2O  (CCO-CYTOSOL)
   Genes: XC_3085